Threonine and Lysine Metabolism in an organism or community that the file does not name
Subsystem of iECDH1ME8569_1439 (pascalaldo/bigg_models_data), a genome-scale metabolic model of an organism or community that the file does not name. It holds 17 reactions and 17 genes.
The model file names no subsystems; reactions are grouped by the subsystem or pathway that their identifiers have in BiGG, VMH, KEGG or MetaCyc, so a group may be only a fragment of its pathway.

- L-Aspartate + ATP <-> 4-Phospho-L-aspartate + ADP in the cytosol. aspartate kinase (EC 2.7.2.4), encoded by ECDH1ME8569_0002 or ECDH1ME8569_3809 or ECDH1ME8569_3880.
- L-Aspartate 4-semialdehyde + NADP+ + Phosphate <-> 4-Phospho-L-aspartate + H+ + NADPH in the cytosol. aspartate-semialdehyde dehydrogenase (EC 1.2.1.11), encoded by ECDH1ME8569_3311.
- L-Allo-threonine + NADP+ <-> L-2-Amino-3-oxobutanoate + H+ + NADPH in the cytosol. L-allo-threonine dehydrogenase (EC 1.1.1.381), encoded by ECDH1ME8569_1482.
- L-2-Amino-3-oxobutanoate + H+ -> Aminoacetone + CO2 in the cytosol. L-2-amino-3-oxobutanoate decarboxylation (spontaneous) (EC 1.1.1.381), spontaneous (no gene).
- Aminoacetone + H+ + NADH <-> 1-Aminopropan-2-ol + NAD+ in the cytosol. aminopropanol dehydrogenase reversible (EC 1.1.1.75, 2.3.1.37), encoded by ECDH1ME8569_3814.
- L-Homoserine + NADP+ <-> L-Aspartate 4-semialdehyde + H+ + NADPH in the cytosol. homoserine dehydrogenase (NADPH) (EC 1.1.1.3), encoded by ECDH1ME8569_3809 or ECDH1ME8569_0002.
- L-Aspartate 4-semialdehyde + Pyruvate -> 2,3-Dihydrodipicolinate + 2 H2O + H+ in the cytosol. dihydrodipicolinate synthase, encoded by ECDH1ME8569_2404.
- 2,3-Dihydrodipicolinate + H+ + NADPH -> NADP+ + 2,3,4,5-Tetrahydrodipicolinate in the cytosol. dihydrodipicolinate reductase (NADPH) (EC 1.3.1.26), encoded by ECDH1ME8569_0028.
- H2O + Succinyl-CoA + 2,3,4,5-Tetrahydrodipicolinate -> CoA + N-Succinyl-2-L-amino-6-oxoheptanedioate in the cytosol. tetrahydrodipicolinate succinylase (EC 2.3.1.117), encoded by ECDH1ME8569_0159.
- 2-Oxoglutarate + N-Succinyl-LL-2,6-diaminoheptanedioate <-> L-Glutamate + N-Succinyl-2-L-amino-6-oxoheptanedioate in the cytosol. succinyldiaminopimelate transaminase (EC 2.6.1.17), encoded by ECDH1ME8569_3239.
- ATP + L-Homoserine -> ADP + H+ + O-Phospho-L-homoserine in the cytosol. homoserine kinase (EC 2.7.1.39), encoded by ECDH1ME8569_0003.
- H2O + O-Phospho-L-homoserine -> Phosphate + L-Threonine in the cytosol. threonine synthase (EC 4.2.3.1), encoded by ECDH1ME8569_0004.
- H2O + L-Threonine O-3-phosphate -> Phosphate + L-Threonine in the periplasm. phospho-L-threonine phosphatase (periplasmic) (EC 3.1.3), encoded by ECDH1ME8569_3913.
- H2O + N-Succinyl-LL-2,6-diaminoheptanedioate -> LL-2,6-Diaminoheptanedioate + Succinate in the cytosol. succinyl-diaminopimelate desuccinylase (EC 3.5.1.18), encoded by ECDH1ME8569_2397.
- LL-2,6-Diaminoheptanedioate <-> meso-2,6-Diaminoheptanedioate in the cytosol. diaminopimelate epimerase (EC 5.1.1.7), encoded by ECDH1ME8569_3689.
- meso-2,6-Diaminoheptanedioate + H+ -> CO2 + L-Lysine in the cytosol. diaminopimelate decarboxylase (EC 4.1.1.20), encoded by ECDH1ME8569_2745.
- H+ + L-Lysine -> 1,5-Diaminopentane + CO2 in the cytosol. lysine decarboxylase (EC 4.1.1.18), encoded by ECDH1ME8569_0179.